Mergem of iBsu1103v2 translated to bigg (mergem v1.1.0) (felipeg210303/GEMcompare): Fatty acid biosynthesis
Organism: an organism or community that the file does not name
26 reactions and 18 genes.
The model file names no subsystems; reactions are grouped by the subsystem or pathway that their identifiers have in BiGG, VMH, KEGG or MetaCyc, so a group may be only a fragment of its pathway.

- ATP_C10H13N5O13P3 + H2CO3_CHO3 + Holo-[carboxylase]_C17H27N5O4R2S <-> ADP_C10H13N5O10P2 + Phosphate_HO4P + H+_H + Carboxybiotin-carboxyl-carrier protein in the cytosol. biotin-carboxyl-carrier-proteincarbon-dioxide ligase (ADP-forming) (EC 6.3.4.14), encoded by peg.2439 and peg.2438 and peg.2248.
- NADPH_C21H27N7O17P3 + H+_H + (2E)-Hexadecenoyl-[acp]_C27H49N2O8PRS -> NADP_C21H26N7O17P3 + hexadecanoyl-acp_C27H51N2O8PRS in the cytosol. Hexadecanoyl-[acyl-carrier proteinmalonyl-CoA (EC 1.3.1.10), encoded by peg.864.
- NADP_C21H26N7O17P3 + HMA_C25H47N2O9PRS <-> NADPH_C21H27N7O17P3 + H+_H + 3-oxotetradecanoyl-acp_C25H45N2O9PRS in the cytosol. (3R)-3-Hydroxytetradecanoyl-[acyl-carrier-protein]NADP+ (EC 1.1.1.100), encoded by peg.1593.
- NADPH_C21H27N7O17P3 + H+_H + (2E)-Dodecenoyl-[acp]_C23H41N2O8PRS -> NADP_C21H26N7O17P3 + Dodecanoyl-ACP_C23H43N2O8PRS in the cytosol. Dodecanoyl-[acyl-carrier protein]: malonyl-CoA (EC 1.3.1.10), encoded by peg.864.
- H+_H + Dodecanoyl-ACP_C23H43N2O8PRS + Malonyl-acyl-carrierprotein-_C14H22N2O10PRS -> CO2_CO2 + 3-oxotetradecanoyl-acp_C25H45N2O9PRS + ACP_C11H21N2O7PRS in the cytosol. dodecanoyl-[acyl-carrier-protein]:malonyl-[acyl-carrier-protein] (EC 2.3.1.41), encoded by (peg.1134 and peg.1135) or (peg.1017 and peg.1135).
- CoA_C21H33N7O16P3S + hexadecanoyl-acp_C27H51N2O8PRS <-> Palmitoyl-CoA_C37H63N7O17P3S + ACP_C11H21N2O7PRS in the cytosol. hexadecanoyl-ACP:[acyl-carrier-protein] transferase (EC 2.3.1.2), encoded by peg.1592.
- Acetyl-CoA_C23H35N7O17P3S + ACP_C11H21N2O7PRS <-> CoA_C21H33N7O16P3S + Acetyl-ACP_C13H23N2O8PRS in the cytosol. acetyl-CoA[acyl-carrier-protein] S-acetyltransferase (EC 2.3.1.180), encoded by (peg.1134 and peg.1135) or (peg.1017 and peg.1135).
- ATP_C10H13N5O13P3 + CoA_C21H33N7O16P3S + H+_H + Palmitate_C16H31O2 -> PPi_H2O7P2 + AMP_C10H13N5O7P + Palmitoyl-CoA_C37H63N7O17P3S in the cytosol. PalmitateCoA ligase (AMP-forming) (EC 6.2.1.3), encoded by peg.1027 or peg.2859 or peg.417 or peg.1036 or peg.1829 or peg.1720.
- NADPH_C21H27N7O17P3 + H+_H + (2E)-Decenoyl-[acp]_C21H37N2O8PRS -> NADP_C21H26N7O17P3 + Decanoyl-ACP_C21H39N2O8PRS in the cytosol. Decanoyl-[acyl-carrier protein]:malonyl-CoA (EC 1.3.1.10), encoded by peg.864.
- H+_H + Decanoyl-ACP_C21H39N2O8PRS + Malonyl-acyl-carrierprotein-_C14H22N2O10PRS -> CO2_CO2 + 3-oxododecanoyl-acp_C23H41N2O9PRS + ACP_C11H21N2O7PRS in the cytosol. Decanoyl-[acyl-carrier protein]:malonyl-[acyl-carrier-protein] (EC 2.3.1.41), encoded by (peg.1134 and peg.1135) or (peg.1017 and peg.1135).
- NADPH_C21H27N7O17P3 + H+_H + (2E)-Hexenoyl-[acp]_C17H29N2O8PRS -> NADP_C21H26N7O17P3 + Hexanoyl-ACP_C17H31N2O8PRS in the cytosol. Hexanoyl-[acyl-carrier protein]:oxoacyl- and enoyl-reducing and (EC 1.3.1.10), encoded by peg.864.
- H+_H + Hexanoyl-ACP_C17H31N2O8PRS + Malonyl-acyl-carrierprotein-_C14H22N2O10PRS -> CO2_CO2 + 3-oxooctanoyl-acp_C19H33N2O9PRS + ACP_C11H21N2O7PRS in the cytosol. hexanoyl-[acyl-carrier protein]:malonyl-[acyl-carrier-protein] (EC 2.3.1.41), encoded by (peg.1134 and peg.1135) or (peg.1017 and peg.1135).
- NADPH_C21H27N7O17P3 + H+_H + (2E)-Tetradecenoyl-[acp]_C25H45N2O8PRS -> NADP_C21H26N7O17P3 + Myristoyl-ACP_C25H47N2O8PRS in the cytosol. Tetradecanoyl-[acyl-carrier protein]:malonyl-CoA (EC 1.3.1.10), encoded by peg.864.
- H+_H + Myristoyl-ACP_C25H47N2O8PRS + Malonyl-acyl-carrierprotein-_C14H22N2O10PRS -> CO2_CO2 + 3-oxohexadecanoyl-acp_C27H49N2O9PRS + ACP_C11H21N2O7PRS in the cytosol. Tetradecanoyl-[acyl-carrier protein]:malonyl-[acyl-carrier-protein] (EC 2.3.1.41), encoded by (peg.1134 and peg.1135) or (peg.1017 and peg.1135).
- NADPH_C21H27N7O17P3 + H+_H + (2E)-Octenoyl-[acp]_C19H33N2O8PRS -> NADP_C21H26N7O17P3 + Octanoyl-ACP_C19H35N2O8PRS in the cytosol. Octanoyl-[acyl-carrier protein]:malonyl-CoA (EC 1.3.1.10), encoded by peg.864.
- H+_H + Octanoyl-ACP_C19H35N2O8PRS + Malonyl-acyl-carrierprotein-_C14H22N2O10PRS -> CO2_CO2 + 3-oxodecanoyl-acp_C21H37N2O9PRS + ACP_C11H21N2O7PRS in the cytosol. Octanoyl-[acyl-carrier protein]:malonyl-[acyl-carrier-protein] (EC 2.3.1.41), encoded by (peg.1134 and peg.1135) or (peg.1017 and peg.1135).
- NADPH_C21H27N7O17P3 + H+_H + But-2-enoyl-[acyl-carrier protein] -> NADP_C21H26N7O17P3 + Butyryl-ACP_C15H27N2O8PRS in the cytosol. Butyryl-[acyl-carrier protein]:malonyl-CoA (EC 1.3.1.10), encoded by peg.864.
- H+_H + Butyryl-ACP_C15H27N2O8PRS + Malonyl-acyl-carrierprotein-_C14H22N2O10PRS -> CO2_CO2 + 3-Oxohexanoyl-[acp]_C17H29N2O9PRS + ACP_C11H21N2O7PRS in the cytosol. butyryl-[acyl-carrier protein]:malonyl-[acyl-carrier-protein] (EC 2.3.1.41), encoded by (peg.1134 and peg.1135) or (peg.1017 and peg.1135).
- NADH_C21H27N7O14P2 + H+_H + (2E)-Decenoyl-[acp]_C21H37N2O8PRS -> NAD_C21H26N7O14P2 + Decanoyl-ACP_C21H39N2O8PRS in the cytosol. Decanoyl-[acyl-carrier protein]:malonyl-CoA (EC 1.3.1.9), encoded by peg.1173 or peg.2682.
- NADH_C21H27N7O14P2 + H+_H + (2E)-Hexenoyl-[acp]_C17H29N2O8PRS -> NAD_C21H26N7O14P2 + Hexanoyl-ACP_C17H31N2O8PRS in the cytosol. Hexanoyl-[acyl-carrier protein]:malonyl-CoA (EC 1.3.1.9), encoded by peg.1173 or peg.2682.
- NADH_C21H27N7O14P2 + H+_H + (2E)-Octenoyl-[acp]_C19H33N2O8PRS -> NAD_C21H26N7O14P2 + Octanoyl-ACP_C19H35N2O8PRS in the cytosol. Octanoyl-[acyl-carrier protein]:malonyl-CoA (EC 1.3.1.9), encoded by peg.1173 or peg.2682.
- NADH_C21H27N7O14P2 + H+_H + (2E)-Dodecenoyl-[acp]_C23H41N2O8PRS -> NAD_C21H26N7O14P2 + Dodecanoyl-ACP_C23H43N2O8PRS in the cytosol. Dodecanoyl-[acyl-carrier protein]:malonyl-CoA (EC 1.3.1.9), encoded by peg.1173 or peg.2682.
- NADH_C21H27N7O14P2 + H+_H + (2E)-Tetradecenoyl-[acp]_C25H45N2O8PRS -> NAD_C21H26N7O14P2 + Myristoyl-ACP_C25H47N2O8PRS in the cytosol. Tetradecanoyl-[acyl-carrier protein]:malonyl-CoA (EC 1.3.1.9), encoded by peg.1173 or peg.2682.
- NADH_C21H27N7O14P2 + H+_H + But-2-enoyl-[acyl-carrier protein] -> NAD_C21H26N7O14P2 + Butyryl-ACP_C15H27N2O8PRS in the cytosol. Butyryl-[acyl-carrier protein]:malonyl-CoA (EC 1.3.1.9), encoded by peg.1173 or peg.2682.
- HMA_C25H47N2O9PRS <-> H2O_H2O + (2E)-Tetradecenoyl-[acp]_C25H45N2O8PRS in the cytosol. (3R)-3-Hydroxypalmitoyl-[acyl-carrier-protein] hydro-lyase (EC 2.3.1.85), encoded by peg.3644.
- D-3-Hydroxydodecanoyl-[acp]_C23H43N2O9PRS <-> H2O_H2O + (2E)-Dodecenoyl-[acp]_C23H41N2O8PRS in the cytosol. (3R)-3-Hydroxybutanoyl-[acyl-carrier-protein] hydro-lyase (EC 2.3.1.85), encoded by peg.3644.

Genes: peg.2439, peg.2438, peg.2248, peg.1592, peg.864, peg.1134, peg.1135, peg.1017, peg.1593, peg.3644, peg.1173, peg.2682, peg.1027, peg.2859, peg.417, peg.1036, peg.1829, peg.1720